adenine and adenosine salvage II in an organism or community that the file does not name
Subsystem of Oscillatoria-nigro-viridis (paromita98/RECONSTRUCTION-OF-GENOME-SCALE-METABOLIC-MODEL), a genome-scale metabolic model of an organism or community that the file does not name. It holds 6 reactions and 1 gene.

- H2O + Adenosine → Adenine + D-Ribose in the cytosol. Adenosine ribohydrolase (EC 3.2.2.1), encoded by NC_019729_1_3318546_3319460.
- PRPP + Adenine → PPi + H+ + AMP in the cytosol. AMP:diphosphate phospho-D-ribosyltransferase (EC 2.4.2.7), no gene assigned.
- H2O + Adenosine ⇌ Adenine + beta-D-Ribofuranose in the cytosol. Adenosine ribohydrolase (EC 3.2.2.1), encoded by NC_019729_1_3318546_3319460.
- PRPP + Guanine → PPi + H+ + GMP in the cytosol. GMP:diphosphate 5-phospho-alpha-D-ribosyltransferase (EC 2.4.2.7), no gene assigned.
- PRPP + 5-Amino-4-imidazolecarboxyamide → PPi + H+ + AICAR in the cytosol. 1-(5'-Phosphoribosyl)-5-amino-4-imidazolecarboxamide:pyrophosphate phosphoribosyltransferase (EC 2.4.2.7), no gene assigned.
- PPi + H+ + AICAR ⇌ PRPP + C04051 in the cytosol. adenine phosphoribosyltransferase (EC 2.4.2.7), no gene assigned.